Organism: Mus musculus
Category: Metabolic

Description:
A triglyceride (TG, triacylglycerol, TAG, or triacylglyceride) is an ester derived from glycerol and three fatty acids. Triglycerides are the main constituents of body fat in humans and other animals, as well as vegetable fat. They are also present in the blood to enable the bidirectional transference of adipose fat and blood glucose from the liver, and are a major component of human skin oils (Wikipedia). De novo biosynthesis of triglycerides is also known as the phosphatidic acid pathway, and it is mainly associated with the liver and adipose tissue. All membrane-localized enzymes are coloured dark green in the image. First, dihydroxyacetone phosphate (or glycerone phosphate) from glycolysis is used by the cytosolic enzyme glycerol-3-phosphate dehydrogenase [NAD(+)] to synthesize sn-glycerol 3-phosphate. Second, the mitochondrial outer membrane enzyme glycerol-3-phosphate acyltransferase esterifies an acyl-group to the sn-1 position of sn-glycerol 3-phosphate to form 1-acyl-sn-glycerol 3-phosphate (lysophosphatidic acid or LPA). The next three steps are localized to the endoplasmic reticulum membrane. The enzyme 1-acyl-sn-glycerol-3-phosphate acyltransferase converts LPA into phosphatidic acid (1,2-diacyl-sn-glycerol 3-phosphate) by esterifying an acyl-group to the sn-2 position of the glycerol backbone. Next, magnesium-dependent phosphatidate phosphatase catalyzes the conversion of phosphatidic acid into diacylglycerol. Last, the enzyme diacylglycerol O-acyltransferase synthesizes triacylglycerol from diacylglycerol and a fatty acyl-CoA.

Proteins:
Diacylglycerol O-acyltransferase 1 (Dgat1, Q9Z2A7); Glycerol-3-phosphate acyltransferase 1, mitochondrial (Gpam, Q61586); Phosphatidate phosphatase LPIN1 (Lpin1, Q91ZP3); 1-acyl-sn-glycerol-3-phosphate acyltransferase beta (Agpat2, Q8K3K7); Glycerol-3-phosphate dehydrogenase [NAD(+)], cytoplasmic (Gpd1, P13707)

Metabolites:
Coenzyme A; DG(16:0/22:2(13Z,16Z)/0:0); Dihydroxyacetone phosphate; Docosadienoyl-CoA; Glycerol 3-phosphate; Hydrogen Ion; LPA(16:0/0:0); NAD; NADH; Nervonoyl-CoA; PA(16:0/22:2(13Z,16Z)); Palmityl-CoA; Phosphate; TG(16:0/22:2(13Z,16Z)/24:1(15Z)); Water

Steps:
1. NADH + Dihydroxyacetone phosphate + Hydrogen Ion => NAD + Glycerol 3-phosphate; catalyst: Glycerol-3-phosphate dehydrogenase [NAD(+)], cytoplasmic (Gpd1)
2. Palmityl-CoA + Glycerol 3-phosphate => Coenzyme A + LPA(16:0/0:0); catalyst: Glycerol-3-phosphate acyltransferase 1, mitochondrial (Gpam)
3. Transport: LPA(16:0/0:0) [Mitochondrial Outer Membrane] => LPA(16:0/0:0) [Endoplasmic Reticulum Membrane]
4. LPA(16:0/0:0) + Docosadienoyl-CoA => Coenzyme A + PA(16:0/22:2(13Z,16Z)); catalyst: 1-acyl-sn-glycerol-3-phosphate acyltransferase beta (Agpat2)
5. PA(16:0/22:2(13Z,16Z)) + Water => DG(16:0/22:2(13Z,16Z)/0:0) + Phosphate; catalyst: Phosphatidate phosphatase LPIN1 (Lpin1)
6. DG(16:0/22:2(13Z,16Z)/0:0) + Nervonoyl-CoA => Coenzyme A + TG(16:0/22:2(13Z,16Z)/24:1(15Z)); catalyst: Diacylglycerol O-acyltransferase 1 (Dgat1)

Linked pathways:
Glycolysis via Dihydroxyacetone phosphate

Pathway: De Novo Triacylglycerol Biosynthesis TG(16:0/22:2(13Z,16Z)/24:1(15Z)) (SMP0065450, PW066460)